# De Novo Triacylglycerol Biosynthesis TG(24:1(15Z)/24:1(15Z)/18:4(6Z,9Z,12Z,15Z)) (SMP0023967, PW024842)

Organism: Homo sapiens
Category: Metabolic

## Steps
1. NADH + Dihydroxyacetone phosphate + Hydrogen Ion => NAD + Glycerol 3-phosphate; enzyme: Glycerol-3-phosphate dehydrogenase [NAD(+)], cytoplasmic (GPD1)
2. Nervonoyl-CoA + Glycerol 3-phosphate => Coenzyme A + LPA(24:1(15Z)/0:0); enzyme: Glycerol-3-phosphate acyltransferase 1, mitochondrial (GPAM)
3. Nervonoyl-CoA + LPA(24:1(15Z)/0:0) => Coenzyme A + PA(24:1(15Z)/24:1(15Z)); enzyme: 1-acyl-sn-glycerol-3-phosphate acyltransferase alpha (AGPAT1)
4. PA(24:1(15Z)/24:1(15Z)) + Water => Phosphate + DG(24:1(15Z)/24:1(15Z)/0:0); enzyme: Phosphatidate phosphatase LPIN1 (LPIN1)
5. Stearidonoyl-CoA + DG(24:1(15Z)/24:1(15Z)/0:0) => Coenzyme A + TG(24:1(15Z)/24:1(15Z)/18:4(6Z,9Z,12Z,15Z)); enzyme: Diacylglycerol O-acyltransferase 1 (DGAT1)

## Linked pathways
Glycolysis via Dihydroxyacetone phosphate

## Proteins
Glycerol-3-phosphate acyltransferase 1, mitochondrial (GPAM, Q9HCL2); Glycerol-3-phosphate dehydrogenase [NAD(+)], cytoplasmic (GPD1, P21695); 1-acyl-sn-glycerol-3-phosphate acyltransferase alpha (AGPAT1, Q99943); Diacylglycerol O-acyltransferase 1 (DGAT1, O75907); Phosphatidate phosphatase LPIN1 (LPIN1, Q14693)

## Metabolites
Coenzyme A; DG(24:1(15Z)/24:1(15Z)/0:0); Dihydroxyacetone phosphate; Glycerol 3-phosphate; Hydrogen Ion; LPA(24:1(15Z)/0:0); NAD; NADH; Nervonoyl-CoA; PA(24:1(15Z)/24:1(15Z)); Phosphate; Stearidonoyl-CoA; TG(24:1(15Z)/24:1(15Z)/18:4(6Z,9Z,12Z,15Z)); Water

## Summary
A triglyceride (TG, triacylglycerol, TAG, or triacylglyceride) is an ester derived from glycerol and three fatty acids. Triglycerides are the main constituents of body fat in humans and other animals, as well as vegetable fat. They are also present in the blood to enable the bidirectional transference of adipose fat and blood glucose from the liver, and are a major component of human skin oils. (Wikipedia) De novo biosynthesis of triglycerides is also known as the phosphatidic acid pathway, and it is mainly associated with the liver and adipose tissue. All membrane-localized enzymes are coloured dark green in the image. First, dihydroxyacetone phosphate (or glycerone phosphate) from glycolysis is used by the cytosolic enzyme glycerol-3-phosphate dehydrogenase [NAD(+)] to synthesize sn-glycerol 3-phosphate. Second, the mitochondrial outer membrane enzyme glycerol-3-phosphate acyltransferase esterifies an acyl-group to the sn-1 position of sn-glycerol 3-phosphate to form 1-acyl-sn-glycerol 3-phosphate (lysophosphatidic acid or LPA). The next three steps are localized to the endoplasmic reticulum membrane. The enzyme 1-acyl-sn-glycerol-3-phosphate acyltransferase converts LPA into phosphatidic acid (1,2-diacyl-sn-glycerol 3-phosphate) by esterifying an acyl-group to the sn-2 position of the glycerol backbone. Next, magnesium-dependent phosphatidate phosphatase catalyzes the conversion of phosphatidic acid into diacylglycerol. Last, the enzyme diacylglycerol O-acyltransferase synthesizes triacylglycerol from diacylglycerol and a fatty acyl-CoA.

## References
PMID 18238778, PMID 21873652, PMID 16214399, PMID 8944226, PMID 24549054, PMID 7772607, PMID 14702039, PMID 17974005